One subsystem of GCA_900447045.1 (dienerlab/2026_strain_course), a genome-scale metabolic model of an organism or community that the file does not name: 14 reactions and 7 genes.

1. UDPglucose 4-epimerase, EC 5.1.3.2
   UDP-glucose <=> UDP-galactose  (cytosol)
   Genes: UAWH01000005_1_132 or UAWH01000005_1_734

2. UDPglucose:alpha-D-galactose-1-phosphate uridylyltransferase, EC 2.7.7.12
   UDP-glucose + D-Galactose 1-phosphate <=> Glucose-1-phosphate + UDP-galactose  (cytosol)
   Genes: UAWH01000005_1_733

3. alpha-D-Glucose 1-phosphate 1,6-phosphomutase, EC 5.4.2.2
   Glucose-1-phosphate <=> D-glucose-6-phosphate  (cytosol)
   Genes: UAWH01000014_1_1266

4. alpha-D-glucose 1,6-phosphomutase, EC 5.4.2.2
   Glucose-1-phosphate <=> beta-D-Glucose 6-phosphate  (cytosol)
   Genes: UAWH01000014_1_1266

5. UDP-N-acetyl-D-glucosamine 4-epimerase, EC 5.1.3.7
   UDP-N-acetylglucosamine <=> UDP-N-acetyl-D-galactosamine  (cytosol)
   Genes: UAWH01000005_1_132 or UAWH01000005_1_734

6. D-Ribose 1,5-phosphomutase, EC 5.4.2.2
   Ribose 1-phosphate <=> ribose-5-phosphate  (cytosol)
   Genes: UAWH01000014_1_1266 or UAWH01000018_1_122

7. D-glucose 1-epimerase, EC 5.1.3.3
   D-Glucose <=> beta-D-Glucose  (cytosol)
   Genes: UAWH01000005_1_736

8. dTDPglucose 4-epimerase, EC 5.1.3.2
   dTDPglucose <=> dTDP-galactose  (cytosol)
   Genes: UAWH01000005_1_132 or UAWH01000005_1_734

9. alpha-D-Hexose 1-phosphate 1,6-phosphomutase, EC 5.4.2.2
   alpha-D-Hexose 1-phosphate <=> alpha-D-Hexose 6-phosphate  (cytosol)
   Genes: UAWH01000014_1_1266

10. aldose-1-epimerase, EC 5.1.3.3
   beta D-Galactose <=> Galactose  (cytosol)
   Genes: UAWH01000005_1_736

11. ATP:D-galactose 1-phosphotransferase, EC 2.7.1.6
   ATP + Galactose => H+ + ADP + D-Galactose 1-phosphate  (cytosol)
   Genes: UAWH01000005_1_735

12. D-Ribose 1,5-phosphomutase, EC 5.4.2.2
   Ribose 1-phosphate <=> alpha-D-Ribose 5-phosphate  (cytosol)
   Genes: UAWH01000014_1_1266 or UAWH01000018_1_122

13. ATP:D-galactose 1-phosphotransferase, EC 2.7.1.6
   ATP + beta D-Galactose => H+ + ADP + D-Galactose 1-phosphate  (cytosol)
   Genes: UAWH01000005_1_735

14. ATP:D-galactose 1-phosphotransferase, EC 2.7.1.6
   ATP + alpha-D-Galactose => H+ + ADP + D-Galactose 1-phosphate  (cytosol)
   Genes: UAWH01000005_1_735

Genes: UAWH01000005_1_132, UAWH01000005_1_734, UAWH01000005_1_733, UAWH01000014_1_1266, UAWH01000018_1_122, UAWH01000005_1_735, UAWH01000005_1_736

Subsystem: D-galactose degradation I (Leloir pathway)